The Consensus Genome-Scale Metabolic Model of Yeast (hongzhonglu/digital_cell_course): Glutathione metabolism
Organism: Saccharomyces cerevisiae S288C
11 reactions and 19 genes.

1. hydrogen peroxide reductase (thioredoxin), EC 1.11.1.15
   H+ + hydrogen peroxide + TRX1 => 2 H2O + TRX1 disulphide  (peroxisome)
   Genes: (TRX2 [YGR209C] and AHP1 [YLR109W]) or (TRX1 [YLR043C] and AHP1 [YLR109W])
   Evidence: PMID 14640681
   Note: MetaNetX ID curated (PR #220) | model.S(608,437) curated (PR #222)

2. thioredoxin, EC 1.11.1.15
   H+ + hydrogen peroxide + TRX1 => 2 H2O + TRX1 disulphide  (nucleus)
   Genes: (TRX2 [YGR209C] and DOT5 [YIL010W]) or (DOT5 [YIL010W] and TRX1 [YLR043C])
   Evidence: PMID 12730197
   Note: MetaNetX ID curated (PR #220) | model.S(607,795) curated (PR #222)

3. thioredoxin reductase (NADPH), EC 1.8.1.9
   NADPH + TRX1 disulphide => NADP(+) + TRX1  (cytoplasm)
   Genes: (TRR1 [YDR353W] and TRX2 [YGR209C]) or (TRR1 [YDR353W] and TRX1 [YLR043C]) or TRR1 [YDR353W]
   Note: alternative MetaNetX ID MNXR137353 (PR #220) | model.S(601,796) curated (PR #222)

4. L-cysteinylglycine dipeptidase, EC 3.4.13.-
   H2O + L-cysteinylglycine <=> L-cysteine + L-glycine  (cytoplasm)
   Genes: DUG1 [YFR044C]
   Note: added after new annotation (PR #142)

5. glutathione synthetase, EC 6.3.2.3
   ATP + L-gamma-glutamyl-L-cysteine + L-glycine => ADP + glutathione + H+ + phosphate  (cytoplasm)
   Genes: GSH2 [YOL049W]

6. glutathione peridoxase, EC 1.11.1.15, 1.11.1.9
   2 glutathione + hydrogen peroxide => glutathione disulfide + 2 H2O  (cytoplasm)
   Genes: URE2 [YNL229C] or GPX2 [YBR244W] or GRX1 [YCL035C] or GRX2 [YDR513W] or HYR1 [YIR037W] or GPX1 [YKL026C]
   Note: rxnDirection curated (PR #227)

7. glutathione oxidoreductase, EC 1.8.1.7
   glutathione disulfide + H+ + NADPH => 2 glutathione + NADP(+)  (cytoplasm)
   Genes: (GRX1 [YCL035C] and GLR1 [YPL091W]) or (GRX3 [YDR098C] and GLR1 [YPL091W]) or (GRX2 [YDR513W] and GLR1 [YPL091W]) or (GRX4 [YER174C] and GLR1 [YPL091W])

8. Cys-Gly metallodipeptidase DUG1 (EC 3.4.13.-) (Deficient in utilization of glutathione protein 1) (GSH degradosomal complex subunit DUG1)
   H2O + R-S-Cysteinylglycine <=> L-glycine + S-Substituted L-cysteine  (cytoplasm)
   Genes: DUG1 [YFR044C]
   Note: added after new annotation (PR #142)

9. S-adenosylmethioninamine:cadaverine 3-aminopropyltransferase, EC 2.5.1.16
   S-adenosylmethioninamine + cadaverine => 5'-S-methyl-5'-thioadenosine + H+ + aminopropylcadaverine  (cytoplasm)
   Genes: SPE3 [YPR069C] or SPE4 [YLR146C]
   Note: New rxns from databases curation (PR #304)

10. glutathione oxidoreductase, EC 1.8.1.7
   glutathione disulfide + H+ + NADPH => 2 glutathione + NADP(+)  (mitochondrion)
   Genes: GRX5 [YPL059W] and GLR1 [YPL091W]
   Evidence: PMID 14672937

11. glutathione peroxidase, mitochondria
   2 glutathione + hydrogen peroxide => glutathione disulfide + 2 H2O  (mitochondrion)
   Genes: GRX5 [YPL059W]
   Evidence: PMID 12138088
   Note: rxnDirection curated (PR #227)

Genes: GRX1, GLR1, GRX3, GRX2, GRX4, GRX5, URE2, GPX2, HYR1, GPX1, GSH2, TRX2, AHP1, TRX1, DOT5, TRR1, DUG1, SPE3, SPE4